Cysteine Metabolism in an organism or community that the file does not name
Subsystem of iCTH669 (Wheaties91/ctherm_tsacch_coculture), a genome-scale metabolic model of an organism or community that the file does not name. It holds 12 reactions and 14 genes.
The model file names no subsystems; reactions are grouped by the subsystem or pathway that their identifiers have in BiGG, VMH, KEGG or MetaCyc, so a group may be only a fragment of its pathway.

reaction | equation | compartment | EC | gene rule | PMID
ADSK: Adenylyl-sulfate kinase | APS_c + ATP_c → ADP_c + H plus c + 3 phosphoadenylylsulfate c | cytosol | 2.7.1.25 | GenBank_sulfate_adenylyltransferase,_large_subunit_Clo1313_0120 | -
MCLORi: 3-Mercaptolactate:NAD+ oxidoreductase irreversible | H plus c + Mercaptopyruvate_c + NADH_c → 3 Mercaptolactate c + NAD_c | cytosol | 1.1.1.27 | GenBank_L__lactate_dehydrogenase_Clo1313_1878 or GenBank_L__lactate_dehydrogenase_Clo1313_1160 | -
PAPSR: Phosphoadenylyl-sulfate reductase (thioredoxin) | 3 phosphoadenylylsulfate c + Reduced thioredoxin → H plus c + Adenosine 3 5 bisphosphate c + Sulfite_c + Oxidized thioredoxin | cytosol | 1.8.4.8 | GenBank_adenylylsulfate_reductase,_thioredoxin_dependent_Clo1313_0118 or GenBank_phosphoadenosine_phosphosulfate_reductase_Clo1313_0119 | -
BPNT: 3',5'-bisphosphate nucleotidase | H2O_c + Adenosine 3 5 bisphosphate c → AMP_c + Phosphate_c | cytosol | 2.7.1.25 | GenBank_sulfate_adenylyltransferase,_large_subunit_Clo1313_0120 | -
SLFAT: IDP-apyrase | APS_c + Phosphate_c → ADP_c + H plus c + Sulfate_c | cytosol | 2.7.7.5 | - | - Closed in the default model.
SERAT: Serine O-acetyltransferase | Acetyl CoA c + L Serine c → O Acetyl L serine c + CoA_c | cytosol | 2.3.1.30 | GenBank_serine_O__acetyltransferase_Clo1313_2724 | -
CYSS: Cysteine synthase | O Acetyl L serine c + H2S_c → Acetate_c + L Cysteine c | cytosol | 2.5.1.47, 2.5.1.65 | GenBank_cysteine_synthase_A_Clo1313_2532 or GenBank_Pyridoxal__5'__phosphate__dependent_protein_beta_subunit_Clo1313_2326 | -
AMPTASECG: Alanyl aminopeptidase (cys-gly) | Cys Gly c + H2O_c ⇌ L Cysteine c + Glycine_c | cytosol | 3.4.11.1, 3.4.11.2, 3.4.11.23, 3.4.13.3 | GenBank_aminoacyl__histidine_dipeptidase_Clo1313_0700 | -
SLCYSS: O-acetyl-L-serine sulfhydrylase | O Acetyl L serine c + H2S2O3_c → Acetate_c + H plus c + S sulfocysteine c | cytosol | 2.5.1.47, 2.5.1.48 | GenBank_cysteine_synthase_A_Clo1313_2532 or GenBank_Pyridoxal__5'__phosphate__dependent_protein_beta_subunit_Clo1313_2326 or GenBank_Cys/Met_metabolism_pyridoxal__phosphate__dependent_protein_Clo1313_0388 | -
AHSERL4: Cysteine synthase Thiosulfate | O Acetyl L serine c + Reduced thioredoxin + H2S2O3_c → Acetate_c + L Cysteine c + H plus c + Sulfite_c + Oxidized thioredoxin | cytosol | 2.5.1.47, 2.5.1.49 | GenBank_cysteine_synthase_A_Clo1313_2532 or GenBank_Pyridoxal__5'__phosphate__dependent_protein_beta_subunit_Clo1313_2326 or GenBank_O__acetylhomoserine/O__acetylserine_sulfhydrylase_Clo1313_2534 or GenBank_Cysteine_synthase_Clo1313_2335 | -
CYSTA: Cysteine transaminase | L Glutamate c + Mercaptopyruvate_c → 2 Oxoglutarate c + L Cysteine c | cytosol | 2.6.1.1 | GenBank_aminotransferase_class_I_and_II_Clo1313_1467 or GenBank_aminotransferase_class_I_and_II_Clo1313_1657 | -
AATC: Aspartate aminotransferase, cysteate forming | L Cysteate c + 2 Oxoglutarate c ⇌ 3 Sulfopyruvate c + L Glutamate c | cytosol | 2.6.1.1 | GenBank_aminotransferase_class_I_and_II_Clo1313_1467 or GenBank_aminotransferase_class_I_and_II_Clo1313_1657 | -

Genes: GenBank_sulfate_adenylyltransferase,_large_subunit_Clo1313_0120, GenBank_serine_O__acetyltransferase_Clo1313_2724, GenBank_aminotransferase_class_I_and_II_Clo1313_1467, GenBank_aminotransferase_class_I_and_II_Clo1313_1657, GenBank_cysteine_synthase_A_Clo1313_2532, GenBank_Pyridoxal__5'__phosphate__dependent_protein_beta_subunit_Clo1313_2326, GenBank_aminoacyl__histidine_dipeptidase_Clo1313_0700, GenBank_adenylylsulfate_reductase,_thioredoxin_dependent_Clo1313_0118, GenBank_phosphoadenosine_phosphosulfate_reductase_Clo1313_0119, GenBank_L__lactate_dehydrogenase_Clo1313_1878, GenBank_L__lactate_dehydrogenase_Clo1313_1160, GenBank_Cys/Met_metabolism_pyridoxal__phosphate__dependent_protein_Clo1313_0388, GenBank_O__acetylhomoserine/O__acetylserine_sulfhydrylase_Clo1313_2534, GenBank_Cysteine_synthase_Clo1313_2335